A KEGG organism pathway
Organism: Malassezia globosa (Eukaryotes > Fungi > Basidiomycetes > Malasseziomycetes)
Genes are placed on KEGG's reference pathway by orthology. The organism may not use every step.

[Reaction sequence 1]
1) IMP => N6-(1,2-Dicarboxyethyl)-AMP. GTP + IMP + L-Aspartate <=> GDP + Orthophosphate + N6-(1,2-Dicarboxyethyl)-AMP (R01135, EC 6.3.4.4). Catalysed by adenylosuccinate synthase: MGL_2020.
2) N6-(1,2-Dicarboxyethyl)-AMP => AMP. N6-(1,2-Dicarboxyethyl)-AMP <=> Fumarate + AMP (R01083, EC 4.3.2.2). Catalysed by adenylosuccinate lyase: MGL_2366.
3) AMP => ADP. ATP + AMP <=> 2 ADP (R00127, EC 2.7.4.3). Catalysed by adenylate kinase: MGL_0573; adenylate kinase: MGL_0849. Alternatively: Nucleoside triphosphate + AMP <=> NDP + ADP (R00333, EC 2.7.4.10). Catalysed by nucleoside-triphosphate--adenylate kinase: MGL_0541.
4) ADP => ATP. ATP + NDP <=> ADP + Nucleoside triphosphate (R00331, EC 2.7.4.6). Catalysed by nucleoside-diphosphate kinase: MGL_0082, MGL_0723.

[Reaction sequence 2]
1) UMP <=> UDP. ATP + UMP <=> ADP + UDP (R00158, EC 2.7.4.14). Catalysed by UMP-CMP kinase: MGL_3976.
2) UDP <=> UTP. ATP + UDP <=> ADP + UTP (R00156, EC 2.7.4.6). Catalysed by nucleoside-diphosphate kinase: MGL_0082, MGL_0723.
3) UTP => CTP. ATP + UTP + Ammonia <=> ADP + Orthophosphate + CTP (R00571, EC 6.3.4.2). Catalysed by CTP synthase: MGL_3450. Alternatively: ATP + UTP + L-Glutamine + H2O <=> ADP + Orthophosphate + CTP + L-Glutamate (R00573, EC 6.3.4.2). Catalysed by CTP synthase: MGL_3450.
4) CTP <=> CDP. ATP + CDP <=> ADP + CTP (R00570, EC 2.7.4.6). Catalysed by nucleoside-diphosphate kinase: MGL_0082, MGL_0723.

[Reaction sequence 3]
1) Pimeloyl-[acyl-carrier protein] => 8-Amino-7-oxononanoate. Pimeloyl-[acyl-carrier protein] + L-Alanine <=> 8-Amino-7-oxononanoate + Acyl-carrier protein + CO2 (R10124, EC 2.3.1.47). Catalysed by 8-amino-7-oxononanoate synthase: MGL_3644.
2) New starting compound: Pimeloyl-CoA => 8-Amino-7-oxononanoate. Pimeloyl-CoA + L-Alanine <=> 8-Amino-7-oxononanoate + CoA + CO2 (R03210, EC 2.3.1.47). Catalysed by 8-amino-7-oxononanoate synthase: MGL_3644.
3) 8-Amino-7-oxononanoate => 7,8-Diaminononanoate. S-Adenosyl-L-methionine + 8-Amino-7-oxononanoate <=> S-Adenosyl-4-methylthio-2-oxobutanoate + 7,8-Diaminononanoate (R03231, EC 2.6.1.62). Catalysed by bifunctional dethiobiotin synthetase / spermidine---8-amino-7-oxononanoate transaminase: MGL_3585.
4) 7,8-Diaminononanoate => Dethiobiotin. ATP + 7,8-Diaminononanoate + CO2 <=> ADP + Orthophosphate + Dethiobiotin (R03182, EC 6.3.3.3). Catalysed by bifunctional dethiobiotin synthetase / spermidine---8-amino-7-oxononanoate transaminase: MGL_3585.
5) Dethiobiotin => Biotin. Dethiobiotin + Sulfur donor + 2 S-Adenosyl-L-methionine + 2 e- + 2 H+ <=> Biotin + 2 L-Methionine + 2 5'-Deoxyadenosine (R01078, EC 2.8.1.6). Catalysed by biotin synthase: MGL_1037.

[Reaction sequence 4 (genes listed for only part of it)]
1) Glycine + NAD+ => ADP-5-ethyl-4-methylthiazole-2-carboxylate. NAD+ + Glycine + [Protein]-L-cysteine <=> ADP-5-ethyl-4-methylthiazole-2-carboxylate + Nicotinamide + [Protein]-dehydroalanine + 3 H2O (R10685, EC 2.4.2.60). Catalysed by cysteine-dependent adenosine diphosphate thiazole synthase: MGL_1314.
2) ADP-5-ethyl-4-methylthiazole-2-carboxylate => 2-(2-Carboxy-4-methylthiazol-5-yl)ethyl phosphate. Reaction R10711. No gene is listed for this step.
3) New starting compound: Pyridoxal phosphate => 4-Amino-2-methyl-5-(phosphooxymethyl)pyrimidine. Pyridoxal phosphate + L-Histidine <=> 4-Amino-2-methyl-5-(phosphooxymethyl)pyrimidine (R10686). Catalysed by pyrimidine precursor biosynthesis enzyme: MGL_1313.
4) 4-Amino-2-methyl-5-(phosphooxymethyl)pyrimidine => 4-Amino-5-hydroxymethyl-2-methylpyrimidine diphosphate. ATP + 4-Amino-2-methyl-5-(phosphooxymethyl)pyrimidine <=> ADP + 4-Amino-5-hydroxymethyl-2-methylpyrimidine diphosphate (R04509, EC 2.7.4.7). Catalysed by hydroxymethylpyrimidine/phosphomethylpyrimidine kinase / thiaminase: MGL_1338.
5) 4-Amino-5-hydroxymethyl-2-methylpyrimidine diphosphate + 2-(2-Carboxy-4-methylthiazol-5-yl)ethyl phosphate => Thiamin monophosphate. 4-Amino-5-hydroxymethyl-2-methylpyrimidine diphosphate + 2-(2-Carboxy-4-methylthiazol-5-yl)ethyl phosphate <=> Thiamin monophosphate + Diphosphate + CO2 (R10712, EC 2.5.1.3). Catalysed by thiamine-phosphate diphosphorylase / hydroxyethylthiazole kinase: MGL_0253.
6) Thiamin monophosphate => Thiamine. Reaction R02135. No gene is listed for this step.
7) Thiamine => Thiamin diphosphate. ATP + Thiamine <=> AMP + Thiamin diphosphate (R00619, EC 2.7.6.2). Catalysed by thiamine pyrophosphokinase: MGL_2385.

[Reaction sequence 5]
1) Tetrahydrofolate => 5,10-Methylenetetrahydrofolate. 5,10-Methylenetetrahydrofolate + Glycine + H2O <=> Tetrahydrofolate + L-Serine (R00945, EC 2.1.2.1). Catalysed by glycine hydroxymethyltransferase: MGL_3538.
2) 5,10-Methylenetetrahydrofolate <=> 5,10-Methenyltetrahydrofolate. 5,10-Methylenetetrahydrofolate + NADP+ <=> 5,10-Methenyltetrahydrofolate + NADPH (R01220, EC 1.5.1.5). Catalysed by methylenetetrahydrofolate dehydrogenase (NADP+) / methenyltetrahydrofolate cyclohydrolase / formyltetrahydrofolate synthetase: MGL_2903.
3) 5,10-Methenyltetrahydrofolate <=> 10-Formyltetrahydrofolate. 5,10-Methenyltetrahydrofolate + H2O <=> 10-Formyltetrahydrofolate + H+ (R01655, EC 3.5.4.9). Catalysed by methylenetetrahydrofolate dehydrogenase (NADP+) / methenyltetrahydrofolate cyclohydrolase / formyltetrahydrofolate synthetase: MGL_2903.
4) 10-Formyltetrahydrofolate => Tetrahydrofolate. Tetrahydrofolate + Formate + ATP <=> ADP + Orthophosphate + 10-Formyltetrahydrofolate (R00943, EC 6.3.4.3). Catalysed by methylenetetrahydrofolate dehydrogenase (NADP+) / methenyltetrahydrofolate cyclohydrolase / formyltetrahydrofolate synthetase: MGL_2903.

[Reaction sequence 6]
1) Octanoyl-[acp] => [Glycine cleavage system H]-N6-octanoyl-L-lysine. Octanoyl-[acp] + Glycine cleavage system H <=> [Glycine cleavage system H]-N6-octanoyl-L-lysine + Acyl-carrier protein (R12428, EC 2.3.1.181). Catalysed by lipoyl(octanoyl) transferase 2: MGL_2800.
2) [Glycine cleavage system H]-N6-octanoyl-L-lysine => Dihydrolipoylprotein. [Glycine cleavage system H]-N6-octanoyl-L-lysine + [Fe-S] cluster scaffold protein carrying a [4Fe-4S]2+ cluster + 2 S-Adenosyl-L-methionine + 2 Reduced [2Fe-2S] ferredoxin + 8 H+ <=> Dihydrolipoylprotein + [Fe-S] cluster scaffold protein + 2 Hydrogen sulfide + 4 Fe2+ + 2 L-Methionine + 2 5'-Deoxyadenosine + 2 Oxidized [2Fe-2S] ferredoxin (R12424, EC 2.8.1.8). Catalysed by lipoyl synthase: MGL_0652.

[Reaction sequence 7 (genes listed for only part of it)]
1) L-Glutamate => L-Glutamyl-tRNA(Glu). tRNA(Glu) + L-Glutamate + ATP <=> L-Glutamyl-tRNA(Glu) + Diphosphate + AMP (R05578, EC 6.1.1.17). Catalysed by glutamyl-tRNA synthetase: MGL_2048, MGL_3314.
2) L-Glutamyl-tRNA(Glu) => (S)-4-Amino-5-oxopentanoate. Reaction R04109. No gene is listed for this step.
3) (S)-4-Amino-5-oxopentanoate => 5-Aminolevulinate. Reaction R02272. No gene is listed for this step.
4) 5-Aminolevulinate => Porphobilinogen. 2 5-Aminolevulinate <=> Porphobilinogen + 2 H2O (R00036, EC 4.2.1.24). Catalysed by porphobilinogen synthase: MGL_1296.
5) Porphobilinogen => Hydroxymethylbilane. 4 Porphobilinogen + H2O <=> Hydroxymethylbilane + 4 Ammonia (R00084, EC 2.5.1.61). Catalysed by hydroxymethylbilane synthase: MGL_1122.
6) Hydroxymethylbilane => Uroporphyrinogen III. Reaction R03165. No gene is listed for this step.
7) Uroporphyrinogen III => Coproporphyrinogen III. Uroporphyrinogen III <=> Coproporphyrinogen III + 4 CO2 (R03197, EC 4.1.1.37). Catalysed by uroporphyrinogen decarboxylase: MGL_2316.
8) Coproporphyrinogen III => Protoporphyrinogen IX. Coproporphyrinogen III + Oxygen <=> Protoporphyrinogen IX + 2 CO2 + 2 H2O (R03220, EC 1.3.3.3). Catalysed by coproporphyrinogen III oxidase: MGL_1247.
9) Protoporphyrinogen IX => Protoporphyrin. Protoporphyrinogen IX + 3 Oxygen <=> Protoporphyrin + 3 Hydrogen peroxide (R03222, EC 1.3.3.4). Catalysed by protoporphyrinogen/coproporphyrinogen III oxidase: MGL_0334.
10) Protoporphyrin => Heme. Protoporphyrin + Fe2+ <=> Heme + 2 H+ (R00310, EC 4.98.1.1). Catalysed by protoporphyrin/coproporphyrin ferrochelatase: MGL_2696.

[Reaction sequence 8 (genes listed for only part of it)]
1) GTP => 2,5-Diamino-6-(5-phospho-D-ribosylamino)pyrimidin-4(3H)-one. GTP + 4 H2O <=> Formate + 2,5-Diamino-6-(5-phospho-D-ribosylamino)pyrimidin-4(3H)-one + 2 Orthophosphate (R00425, EC 3.5.4.25). Catalysed by GTP cyclohydrolase II: MGL_1904.
2) 2,5-Diamino-6-(5-phospho-D-ribosylamino)pyrimidin-4(3H)-one => 2,5-Diamino-6-(5-phospho-D-ribitylamino)pyrimidin-4(3H)-one. 2,5-Diamino-6-(5-phospho-D-ribosylamino)pyrimidin-4(3H)-one + NADH + H+ <=> 2,5-Diamino-6-(5-phospho-D-ribitylamino)pyrimidin-4(3H)-one + NAD+ (R09375, EC 1.1.1.302). Catalysed by 2,5-diamino-6-(ribosylamino)-4(3H)-pyrimidinone 5'-phosphate reductase: MGL_2361. Alternatively: 2,5-Diamino-6-(5-phospho-D-ribosylamino)pyrimidin-4(3H)-one + NADPH + H+ <=> 2,5-Diamino-6-(5-phospho-D-ribitylamino)pyrimidin-4(3H)-one + NADP+ (R09376, EC 1.1.1.302). Catalysed by 2,5-diamino-6-(ribosylamino)-4(3H)-pyrimidinone 5'-phosphate reductase: MGL_2361.
3) 2,5-Diamino-6-(5-phospho-D-ribitylamino)pyrimidin-4(3H)-one => 5-Amino-6-(5'-phospho-D-ribitylamino)uracil. Reaction R09377. No gene is listed for this step.
4) 5-Amino-6-(5'-phospho-D-ribitylamino)uracil => 5-Amino-6-(1-D-ribitylamino)uracil. Reaction R07280. No gene is listed for this step.
5) New starting compound: D-Ribulose 5-phosphate => L-3,4-Dihydroxybutan-2-one 4-phosphate. Reaction R07281. No gene is listed for this step.
6) 5-Amino-6-(1-D-ribitylamino)uracil + L-3,4-Dihydroxybutan-2-one 4-phosphate => 6,7-Dimethyl-8-(D-ribityl)lumazine. 5-Amino-6-(1-D-ribitylamino)uracil + L-3,4-Dihydroxybutan-2-one 4-phosphate <=> 6,7-Dimethyl-8-(D-ribityl)lumazine + 2 H2O + Orthophosphate (R04457, EC 2.5.1.78). Catalysed by 6,7-dimethyl-8-ribityllumazine synthase: MGL_0356.
7) 6,7-Dimethyl-8-(D-ribityl)lumazine => Riboflavin. 2 6,7-Dimethyl-8-(D-ribityl)lumazine <=> Riboflavin + 5-Amino-6-(1-D-ribitylamino)uracil (R00066, EC 2.5.1.9). Catalysed by riboflavin synthase: MGL_0273.
8) Riboflavin => FMN. ATP + Riboflavin <=> ADP + FMN (R00549, EC 2.7.1.26). Catalysed by riboflavin kinase: MGL_4121.
9) FMN => FAD. ATP + FMN <=> Diphosphate + FAD (R00161, EC 2.7.7.2). Catalysed by FAD synthetase: MGL_4025.

[Reaction sequence 9 (genes listed for only part of it)]
1) 4-Hydroxybenzoate + all-trans-Polyprenyl diphosphate => 4-Hydroxy-3-polyprenylbenzoate. all-trans-Polyprenyl diphosphate + 4-Hydroxybenzoate <=> 4-Hydroxy-3-polyprenylbenzoate + Diphosphate (R05000, EC 2.5.1.39). Catalysed by 4-hydroxybenzoate polyprenyltransferase: MGL_3209.
2) 4-Hydroxy-3-polyprenylbenzoate => 3,4-Dihydroxy-5-polyprenylbenzoate. 4-Hydroxy-3-polyprenylbenzoate + 2 Reduced [2Fe-2S] ferredoxin + Oxygen + 2 H+ <=> 3,4-Dihydroxy-5-polyprenylbenzoate + 2 Oxidized [2Fe-2S] ferredoxin + H2O (R08770, EC 1.14.15.45). Catalysed by 4-hydroxy-3-polyprenylbenzoate 5-hydroxylase / 2-methoxy-6-polyprenylphenol 4-hydroxylase: MGL_2841.
3) 3,4-Dihydroxy-5-polyprenylbenzoate => 3-Methoxy-4-hydroxy-5-polyprenylbenzoate. 3,4-Dihydroxy-5-polyprenylbenzoate + S-Adenosyl-L-methionine <=> 3-Methoxy-4-hydroxy-5-polyprenylbenzoate + S-Adenosyl-L-homocysteine (R08771, EC 2.1.1.114). Catalysed by polyprenyldihydroxybenzoate methyltransferase / 3-demethylubiquinol 3-O-methyltransferase: MGL_3622.
4) 3-Methoxy-4-hydroxy-5-polyprenylbenzoate => 2-Polyprenyl-6-methoxyphenol. Reaction R08772. No gene is listed for this step.
5) 2-Polyprenyl-6-methoxyphenol => 2-Methoxy-6-all-trans-polyprenyl-1,4-benzoquinol. 2-Polyprenyl-6-methoxyphenol + 2 Reduced [2Fe-2S] ferredoxin + Oxygen + 2 H+ <=> 2-Methoxy-6-all-trans-polyprenyl-1,4-benzoquinol + 2 Oxidized [2Fe-2S] ferredoxin + H2O (R13426, EC 1.14.15.46). Catalysed by 4-hydroxy-3-polyprenylbenzoate 5-hydroxylase / 2-methoxy-6-polyprenylphenol 4-hydroxylase: MGL_2841.
6) 2-Methoxy-6-all-trans-polyprenyl-1,4-benzoquinol => 5-Methoxy-2-methyl-3-(all-trans-polyprenyl)benzene-1,4-diol. S-Adenosyl-L-methionine + 2-Methoxy-6-all-trans-polyprenyl-1,4-benzoquinol <=> S-Adenosyl-L-homocysteine + 5-Methoxy-2-methyl-3-(all-trans-polyprenyl)benzene-1,4-diol (R09737, EC 2.1.1.201). Catalysed by 2-methoxy-6-polyprenyl-1,4-benzoquinol methylase: MGL_1784.
7) 5-Methoxy-2-methyl-3-(all-trans-polyprenyl)benzene-1,4-diol => 2-Polyprenyl-3-methyl-6-methoxy-1,4-benzoquinone. Reaction R13456. No gene is listed for this step.
8) 2-Polyprenyl-3-methyl-6-methoxy-1,4-benzoquinone => 2-Polyprenyl-3-methyl-5-hydroxy-6-methoxy-1,4-benzoquinone. 2-Polyprenyl-3-methyl-6-methoxy-1,4-benzoquinone + NADH + Oxygen <=> 2-Polyprenyl-3-methyl-5-hydroxy-6-methoxy-1,4-benzoquinone + NAD+ + H2O (R13408, EC 1.14.13.253). Catalysed by 3-demethoxyubiquinone 3-hydroxylase (NADH): MGL_0767.
9) 2-Polyprenyl-3-methyl-5-hydroxy-6-methoxy-1,4-benzoquinone => Ubiquinone. 2-Polyprenyl-3-methyl-5-hydroxy-6-methoxy-1,4-benzoquinone + S-Adenosyl-L-methionine <=> Ubiquinone + S-Adenosyl-L-homocysteine (R08781, EC 2.1.1.64). Catalysed by polyprenyldihydroxybenzoate methyltransferase / 3-demethylubiquinol 3-O-methyltransferase: MGL_3622.

[Reaction sequence 10 (genes listed for only part of it)]
1) L-Glutamyl-tRNA(Glu) => (S)-4-Amino-5-oxopentanoate. Reaction R04109. No gene is listed for this step.
2) (S)-4-Amino-5-oxopentanoate => 5-Aminolevulinate. Reaction R02272. No gene is listed for this step.
3) 5-Aminolevulinate => Porphobilinogen. Reaction R00036 (MGL_1296), as in step 4 of reaction sequence 7.
4) Porphobilinogen => Hydroxymethylbilane. Reaction R00084 (MGL_1122), as in step 5 of reaction sequence 7.
5) Hydroxymethylbilane => Uroporphyrinogen III. Reaction R03165. No gene is listed for this step.
6) Uroporphyrinogen III => Precorrin 2. 2 S-Adenosyl-L-methionine + Uroporphyrinogen III <=> 2 S-Adenosyl-L-homocysteine + Precorrin 2 (R03194, EC 2.1.1.107). Catalysed by uroporphyrin-III C-methyltransferase: MGL_0530.
7) Precorrin 2 => Sirohydrochlorin. Precorrin 2 + NAD+ <=> Sirohydrochlorin + NADH + H+ (R03947, EC 1.3.1.76). Catalysed by precorrin-2 dehydrogenase / sirohydrochlorin ferrochelatase: MGL_2195.
8) Sirohydrochlorin => Siroheme. Siroheme + 2 H+ <=> Fe2+ + Sirohydrochlorin (R02864, EC 4.99.1.4). Catalysed by precorrin-2 dehydrogenase / sirohydrochlorin ferrochelatase: MGL_2195.

[Reaction sequence 11 (genes listed for only part of it)]
1) L-Glutamyl-tRNA(Glu) => (S)-4-Amino-5-oxopentanoate. Reaction R04109. No gene is listed for this step.
2) (S)-4-Amino-5-oxopentanoate => 5-Aminolevulinate. Reaction R02272. No gene is listed for this step.
3) 5-Aminolevulinate => Porphobilinogen. Reaction R00036 (MGL_1296), as in step 4 of reaction sequence 7.
4) Porphobilinogen => Hydroxymethylbilane. Reaction R00084 (MGL_1122), as in step 5 of reaction sequence 7.
5) Hydroxymethylbilane => Uroporphyrinogen III. Reaction R03165. No gene is listed for this step.
6) Uroporphyrinogen III => Coproporphyrinogen III. Reaction R03197 (MGL_2316), as in step 7 of reaction sequence 7.
7) Coproporphyrinogen III => Coproporphyrin III. Coproporphyrinogen III + 3 Oxygen <=> Coproporphyrin III + 3 Hydrogen peroxide (R04178, EC 1.3.3.15). Catalysed by protoporphyrinogen/coproporphyrinogen III oxidase: MGL_0334.
8) Coproporphyrin III => Fe-coproporphyrin III. Fe-coproporphyrin III + 2 H+ <=> Coproporphyrin III + Fe2+ (R11329, EC 4.99.1.9). Catalysed by protoporphyrin/coproporphyrin ferrochelatase: MGL_2696.
9) Fe-coproporphyrin III => Heme. Reaction R11522. No gene is listed for this step.

[Reaction sequence 12 (genes listed for only part of it)]
1) L-Glutamine => Carbamoyl phosphate. 2 ATP + L-Glutamine + HCO3- + H2O <=> 2 ADP + Orthophosphate + L-Glutamate + Carbamoyl phosphate (R00575, EC 6.3.5.5). Catalysed by carbamoyl-phosphate synthase large subunit: MGL_1974; carbamoyl-phosphate synthase small subunit: MGL_1700; carbamoyl-phosphate synthase / aspartate carbamoyltransferase: MGL_1489.
2) Carbamoyl phosphate => N-Carbamoyl-L-aspartate. Carbamoyl phosphate + L-Aspartate <=> Orthophosphate + N-Carbamoyl-L-aspartate (R01397, EC 2.1.3.2). Catalysed by carbamoyl-phosphate synthase / aspartate carbamoyltransferase: MGL_1489.
3) N-Carbamoyl-L-aspartate => (S)-Dihydroorotate. (S)-Dihydroorotate + H2O <=> N-Carbamoyl-L-aspartate (R01993, EC 3.5.2.3). Catalysed by dihydroorotase: MGL_0262.
4) (S)-Dihydroorotate => Orotate. (S)-Dihydroorotate + Quinone <=> Orotate + Hydroquinone (R01868, EC 1.3.5.2). Catalysed by dihydroorotate dehydrogenase: MGL_2878.
5) Orotate + 5-Phospho-alpha-D-ribose 1-diphosphate => Orotidine 5'-phosphate. Reaction R01870. No gene is listed for this step.
6) Orotidine 5'-phosphate => UMP. Reaction R00965. No gene is listed for this step.

[Reaction sequence 13 (genes listed for only part of it)]
1) L-Valine <=> 3-Methyl-2-oxobutanoic acid. L-Valine + 2-Oxoglutarate <=> 3-Methyl-2-oxobutanoic acid + L-Glutamate (R01214, EC 2.6.1.42). Catalysed by branched-chain amino acid aminotransferase: MGL_1920.
2) 3-Methyl-2-oxobutanoic acid => 2-Dehydropantoate. 5,10-Methylenetetrahydrofolate + 3-Methyl-2-oxobutanoic acid + H2O <=> Tetrahydrofolate + 2-Dehydropantoate (R01226, EC 2.1.2.11). Catalysed by 3-methyl-2-oxobutanoate hydroxymethyltransferase: MGL_0624.
3) 2-Dehydropantoate => (R)-Pantoate. (R)-Pantoate + NADP+ <=> 2-Dehydropantoate + NADPH + H+ (R02472, EC 1.1.1.169). Catalysed by 2-dehydropantoate 2-reductase: MGL_0292, MGL_0588, MGL_0714.
4) New starting compound: L-Aspartate => beta-Alanine. Reaction R00489. No gene is listed for this step.
5) (R)-Pantoate + beta-Alanine => Pantothenate. ATP + (R)-Pantoate + beta-Alanine <=> AMP + Diphosphate + Pantothenate (R02473, EC 6.3.2.1). Catalysed by pantoate--beta-alanine ligase: MGL_1000.

[Reaction sequence 14 (genes listed for only part of it)]
1) Pantothenate => D-4'-Phosphopantothenate. ATP + Pantothenate <=> ADP + D-4'-Phosphopantothenate (R03018, EC 2.7.1.33). Catalysed by type II pantothenate kinase: MGL_2307.
2) D-4'-Phosphopantothenate => (R)-4'-Phosphopantothenoyl-L-cysteine. ATP + D-4'-Phosphopantothenate + L-Cysteine <=> AMP + Diphosphate + (R)-4'-Phosphopantothenoyl-L-cysteine (R04230, EC 6.3.2.51). Catalysed by phosphopantothenate---cysteine ligase (ATP): MGL_0113.
3) (R)-4'-Phosphopantothenoyl-L-cysteine => Pantetheine 4'-phosphate. (R)-4'-Phosphopantothenoyl-L-cysteine <=> Pantetheine 4'-phosphate + CO2 (R03269, EC 4.1.1.36). Catalysed by phosphopantothenoylcysteine decarboxylase: MGL_4181.
4) Pantetheine 4'-phosphate => Dephospho-CoA. Reaction R03035. No gene is listed for this step.
5) Dephospho-CoA => CoA. ATP + Dephospho-CoA <=> ADP + CoA (R00130, EC 2.7.1.24). Catalysed by dephospho-CoA kinase: MGL_1128.

[Reaction sequence 15]
1) L-Glutamate => gamma-L-Glutamyl-L-cysteine. ATP + L-Glutamate + L-Cysteine <=> ADP + Orthophosphate + gamma-L-Glutamyl-L-cysteine (R00894, EC 6.3.2.2). Catalysed by glutamate---cysteine ligase catalytic subunit: MGL_2630.
2) gamma-L-Glutamyl-L-cysteine => Glutathione. ATP + gamma-L-Glutamyl-L-cysteine + Glycine <=> ADP + Orthophosphate + Glutathione (R00497, EC 6.3.2.3). Catalysed by glutathione synthase: MGL_0734.

[Further reactions]
- 5-Methoxy-2-methyl-3-(all-trans-polyprenyl)benzene-1,4-diol => 3-Demethylubiquinol. 5-Methoxy-2-methyl-3-(all-trans-polyprenyl)benzene-1,4-diol + Reduced acceptor + Oxygen <=> 3-Demethylubiquinol + Acceptor + H2O (R12067, EC 1.14.99.60). Catalysed by 3-demethoxyubiquinol 3-hydroxylase: MGL_0767.
- Nicotinate D-ribonucleotide => Deamino-NAD+. ATP + Nicotinate D-ribonucleotide <=> Diphosphate + Deamino-NAD+ (R03005, EC 2.7.7.1, 2.7.7.18). Catalysed by nicotinamide mononucleotide adenylyltransferase: MGL_2248.
- Deamino-NAD+ => NAD+. ATP + Deamino-NAD+ + L-Glutamine + H2O <=> AMP + Diphosphate + NAD+ + L-Glutamate (R00257, EC 6.3.5.1). Catalysed by NAD+ synthase (glutamine-hydrolysing): MGL_1838.
- D-Fructose 6-phosphate => D-Mannose 6-phosphate. D-Mannose 6-phosphate <=> D-Fructose 6-phosphate (R00772, EC 5.3.1.8). Catalysed by mannose-6-phosphate isomerase: MGL_2334.
- D-Mannose 6-phosphate <=> D-Mannose 1-phosphate (R01818, EC 5.4.2.8). Catalysed by phosphomannomutase: MGL_1880.
- Glycine => 5-Aminolevulinate. Succinyl-CoA + Glycine <=> 5-Aminolevulinate + CoA + CO2 (R00830, EC 2.3.1.37). Catalysed by 5-aminolevulinate synthase: MGL_3066.
- 6-(Hydroxymethyl)-7,8-dihydropterin => Dihydropteroate. 6-(Hydroxymethyl)-7,8-dihydropterin + 4-Aminobenzoate <=> Dihydropteroate + H2O (R03066, EC 2.5.1.15). Catalysed by 2-amino-4-hydroxy-6-hydroxymethyldihydropteridine diphosphokinase / dihydropteroate synthase: MGL_1723.
- 6-Hydroxymethyl-7,8-dihydropterin diphosphate => Dihydropteroate. 6-Hydroxymethyl-7,8-dihydropterin diphosphate + 4-Aminobenzoate <=> Diphosphate + Dihydropteroate (R03067, EC 2.5.1.15). Catalysed by 2-amino-4-hydroxy-6-hydroxymethyldihydropteridine diphosphokinase / dihydropteroate synthase: MGL_1723.
- Dihydropteroate => Dihydrofolate. ATP + Dihydropteroate + L-Glutamate <=> ADP + Orthophosphate + Dihydrofolate (R02237, EC 6.3.2.12, 6.3.2.17). Catalysed by folylpolyglutamate synthase: MGL_2690; dihydrofolate synthase: MGL_2156.
- Dihydrofolate <=> Tetrahydrofolate. Tetrahydrofolate + NAD+ <=> Dihydrofolate + NADH + H+ (R00936, EC 1.5.1.3). Catalysed by dihydrofolate reductase: MGL_3313.
- Dihydrofolate <=> Tetrahydrofolate. Tetrahydrofolate + NADP+ <=> Dihydrofolate + NADPH + H+ (R00939, EC 1.5.1.3). Catalysed by dihydrofolate reductase: MGL_3313.
- D-Glucose 1-phosphate => UDP-glucose. UTP + D-Glucose 1-phosphate <=> Diphosphate + UDP-glucose (R00289, EC 2.7.7.9). Catalysed by UTP--glucose-1-phosphate uridylyltransferase: MGL_1459.
- UDP-glucose => UDP-glucuronate. UDP-glucose + H2O + 2 NAD+ <=> UDP-glucuronate + 2 NADH + 2 H+ (R00286, EC 1.1.1.22). Catalysed by UDPglucose 6-dehydrogenase: MGL_2955.
- L-Gulono-1,4-lactone => Ascorbate. L-Gulono-1,4-lactone + Oxygen <=> Ascorbate + Hydrogen peroxide (R10053, EC 1.1.3.8). Catalysed by L-gulonolactone oxidase: MGL_0958.
- 2-Oxo-3-hydroxy-4-phosphobutanoate <=> O-Phospho-4-hydroxy-L-threonine. O-Phospho-4-hydroxy-L-threonine + 2-Oxoglutarate <=> 2-Oxo-3-hydroxy-4-phosphobutanoate + L-Glutamate (R05085, EC 2.6.1.52). Catalysed by phosphoserine aminotransferase: MGL_0061.
- Pyridoxine phosphate => Pyridoxal phosphate. Pyridoxine phosphate + Oxygen <=> Hydrogen peroxide + Pyridoxal phosphate (R00278, EC 1.4.3.5). Catalysed by pyridoxamine 5'-phosphate oxidase: MGL_1830.
- 3-Aminopropanal => beta-Alanine. 3-Aminopropanal + NAD+ + H2O <=> beta-Alanine + NADH + H+ (R00904, EC 1.2.1.3). Catalysed by aldehyde dehydrogenase (NAD+): MGL_1733, MGL_3017.
- 8-Amino-7-(carboxyamino)nonanoate => Dethiobiotin. 8-Amino-7-(carboxyamino)nonanoate + ATP <=> Dethiobiotin + ADP + Orthophosphate (R12934, EC 6.3.3.3). Catalysed by bifunctional dethiobiotin synthetase / spermidine---8-amino-7-oxononanoate transaminase: MGL_3585.
- [Lipoyl-carrier protein E2]-N6-octanoyl-L-lysine => Enzyme N6-(dihydrolipoyl)lysine. [Lipoyl-carrier protein E2]-N6-octanoyl-L-lysine + [Fe-S] cluster scaffold protein carrying a [4Fe-4S]2+ cluster + 2 S-Adenosyl-L-methionine + 2 Reduced [2Fe-2S] ferredoxin + 8 H+ <=> Enzyme N6-(dihydrolipoyl)lysine + [Fe-S] cluster scaffold protein + 2 Hydrogen sulfide + 4 Fe2+ + 2 L-Methionine + 2 5'-Deoxyadenosine + 2 Oxidized [2Fe-2S] ferredoxin (R12423, EC 2.8.1.8). Catalysed by lipoyl synthase: MGL_0652.
- D-Ribose 5-phosphate + D-Glyceraldehyde 3-phosphate + L-Glutamine => Pyridoxal phosphate. D-Ribose 5-phosphate + D-Glyceraldehyde 3-phosphate + L-Glutamine <=> Pyridoxal phosphate + L-Glutamate + 3 H2O + Orthophosphate (R10089, EC 4.3.3.6). Catalysed by pyridoxal 5'-phosphate synthase pdxS subunit: MGL_2010; pyridoxal 5'-phosphate synthase pdxT subunit: MGL_1990.
- 7,8-Dihydroneopterin 3'-triphosphate => 7,8-Dihydroneopterin. 7,8-Dihydroneopterin 3'-triphosphate + 3 H2O <=> 7,8-Dihydroneopterin + 3 Orthophosphate (R04620, EC 3.1.3.1). Catalysed by alkaline phosphatase D: MGL_0141.
- Chorismate => 4-Amino-4-deoxychorismate. Chorismate + L-Glutamine <=> 4-Amino-4-deoxychorismate + L-Glutamate (R01716, EC 2.6.1.85). Catalysed by para-aminobenzoate synthetase: MGL_0916.
- Heme => Heme O. Heme + H2O + trans,trans-Farnesyl diphosphate <=> Heme O + Diphosphate (R07411, EC 2.5.1.141). Catalysed by heme o synthase: MGL_2373.
- Heme O => Heme A. Heme O + H2O + 2 Acceptor <=> Heme A + 2 Reduced acceptor (R07412, EC 1.17.99.9). Catalysed by heme a synthase: MGL_2289.
- GTP => 7,8-Dihydroneopterin 3'-triphosphate. GTP + H2O <=> 7,8-Dihydroneopterin 3'-triphosphate + Formate (R00424, EC 3.5.4.16). Catalysed by GTP cyclohydrolase IA: MGL_1201.
- 4-Methyl-5-(2-phosphooxyethyl)thiazole + 4-Amino-5-hydroxymethyl-2-methylpyrimidine diphosphate => Thiamin monophosphate. 4-Amino-5-hydroxymethyl-2-methylpyrimidine diphosphate + 4-Methyl-5-(2-phosphooxyethyl)thiazole <=> Diphosphate + Thiamin monophosphate (R03223, EC 2.5.1.3). Catalysed by thiamine-phosphate diphosphorylase / hydroxyethylthiazole kinase: MGL_0253.
- NAD+ => NADP+. ATP + NAD+ <=> ADP + NADP+ (R00104, EC 2.7.1.23). Catalysed by NAD+ kinase: MGL_1079.
- Dihydrofolate <=> Folate. Dihydrofolate + NAD+ <=> Folate + NADH + H+ (R02235, EC 1.5.1.3). Catalysed by dihydrofolate reductase: MGL_3313.
- Folate => Tetrahydrofolate. Tetrahydrofolate + 2 NAD+ <=> Folate + 2 NADH + 2 H+ (R00937, EC 1.5.1.3). Catalysed by dihydrofolate reductase: MGL_3313.
- Tetrahydrofolate <=> THF-L-glutamate. ATP + Tetrahydrofolate + L-Glutamate <=> ADP + Orthophosphate + THF-L-glutamate (R00942, EC 6.3.2.17). Catalysed by folylpolyglutamate synthase: MGL_2690.
- Folate => Tetrahydrofolate. Tetrahydrofolate + 2 NADP+ <=> Folate + 2 NADPH + 2 H+ (R00940, EC 1.5.1.3). Catalysed by dihydrofolate reductase: MGL_3313.
- Dihydrofolate <=> Folate. Dihydrofolate + NADP+ <=> Folate + NADPH + H+ (R02236, EC 1.5.1.3). Catalysed by dihydrofolate reductase: MGL_3313.
- Thiamine => 5-(2-Hydroxyethyl)-4-methylthiazole + 4-Amino-5-hydroxymethyl-2-methylpyrimidine. Thiamine + H2O <=> 4-Amino-5-hydroxymethyl-2-methylpyrimidine + 5-(2-Hydroxyethyl)-4-methylthiazole + H+ (R02133, EC 3.5.99.2). Catalysed by hydroxymethylpyrimidine/phosphomethylpyrimidine kinase / thiaminase: MGL_1338.
- 4-Amino-5-hydroxymethyl-2-methylpyrimidine => 4-Amino-2-methyl-5-(phosphooxymethyl)pyrimidine. ATP + 4-Amino-5-hydroxymethyl-2-methylpyrimidine <=> ADP + 4-Amino-2-methyl-5-(phosphooxymethyl)pyrimidine (R03471, EC 2.7.1.49). Catalysed by hydroxymethylpyrimidine/phosphomethylpyrimidine kinase / thiaminase: MGL_1338.
- 5-(2-Hydroxyethyl)-4-methylthiazole => 4-Methyl-5-(2-phosphooxyethyl)thiazole. ATP + 5-(2-Hydroxyethyl)-4-methylthiazole <=> ADP + 4-Methyl-5-(2-phosphooxyethyl)thiazole (R04448, EC 2.7.1.50). Catalysed by thiamine-phosphate diphosphorylase / hydroxyethylthiazole kinase: MGL_0253.
- Enzyme N6-(dihydrolipoyl)lysine <=> Enzyme N6-(lipoyl)lysine. Enzyme N6-(dihydrolipoyl)lysine + NAD+ <=> Enzyme N6-(lipoyl)lysine + NADH + H+ (R07618, EC 1.8.1.4). Catalysed by dihydrolipoyl dehydrogenase: MGL_0980.
- Pyridoxal <=> Pyridoxal phosphate. Pyridoxal phosphate + H2O <=> Pyridoxal + Orthophosphate (R00173, EC 3.1.3.74). Catalysed by pyridoxal phosphate phosphatase PHOSPHO2: MGL_1592.
- Pyridoxal <=> Pyridoxal phosphate. ATP + Pyridoxal <=> ADP + Pyridoxal phosphate (R00174, EC 2.7.1.35). Catalysed by pyridoxine kinase: MGL_4175.
- L-Methionine => S-Adenosyl-L-methionine. Orthophosphate + Diphosphate + S-Adenosyl-L-methionine <=> ATP + L-Methionine + H2O (R00177, EC 2.5.1.6). Catalysed by S-adenosylmethionine synthetase: MGL_3045.
- Nicotinate => Nicotinate D-ribonucleotide. Nicotinate D-ribonucleotide + Diphosphate + ADP + Orthophosphate <=> Nicotinate + 5-Phospho-alpha-D-ribose 1-diphosphate + ATP + H2O + H+ (R01724, EC 6.3.4.21). Catalysed by nicotinate phosphoribosyltransferase: MGL_3226.
- Pyridoxine <=> Pyridoxine phosphate. ATP + Pyridoxine <=> ADP + Pyridoxine phosphate (R01909, EC 2.7.1.35). Catalysed by pyridoxine kinase: MGL_4175.
- Pyridoxine <=> Pyridoxine phosphate. Pyridoxine + Orthophosphate <=> Pyridoxine phosphate + H2O (R01911, EC 3.1.3.74). Catalysed by pyridoxal phosphate phosphatase PHOSPHO2: MGL_1592.
- L-Cysteine => [Enzyme]-S-sulfanylcysteine. [Enzyme]-cysteine + L-Cysteine <=> [Enzyme]-S-sulfanylcysteine + L-Alanine (R07460, EC 2.8.1.7). Catalysed by cysteine desulfurase: MGL_0780.
- Octanoic acid => [Lipoyl-carrier protein E2]-N6-octanoyl-L-lysine. ATP + Octanoic acid + Lipoyl-carrier protein E2 <=> [Lipoyl-carrier protein E2]-N6-octanoyl-L-lysine + AMP + Diphosphate (R12429, EC 6.3.1.20). Catalysed by lipoate---protein ligase: MGL_1467.
- 7,8-Dihydrobiopterin => Tetrahydrobiopterin. Tetrahydrobiopterin + NADP+ <=> 7,8-Dihydrobiopterin + NADPH + H+ (R11765, EC 1.5.1.3). Catalysed by dihydrofolate reductase: MGL_3313.
- THF-polyglutamate <=> THF-polyglutamate. ATP + THF-polyglutamate(n) + L-Glutamate <=> ADP + Orthophosphate + THF-polyglutamate(n+1) (R04241, EC 6.3.2.17). Catalysed by folylpolyglutamate synthase: MGL_2690.

The pathway described above: Biosynthesis of cofactors - Malassezia globosa
KEGG pathway mgl01240
Class: Pathway map

[Modules complete in this genome]
- Adenine ribonucleotide biosynthesis, IMP => ADP,ATP (M00049)
- Pyrimidine ribonucleotide biosynthesis, UMP => UDP/UTP,CDP/CTP (M00052)
- C1-unit interconversion, eukaryotes (M00141)
- Biotin biosynthesis, pimeloyl-ACP/CoA => biotin (M00123)
- Lipoic acid biosynthesis, eukaryotes, octanoyl-ACP => dihydrolipoyl-H (M00882)
- Pyridoxal phosphate biosynthesis, R5P + glyceraldehyde-3P + glutamine => pyridoxal-P (M00916)
- Thiamine biosynthesis, pyridoxal-5P => TMP/thiamine/TPP (M00898)
